SRR9205748.asm1 (Gibbons-Lab/2021_microbiome_course_data): Purine metabolism
Organism: an organism or community that the file does not name
11 reactions and 7 genes.
The model file names no subsystems; reactions are grouped by the subsystem or pathway that their identifiers have in BiGG, VMH, KEGG or MetaCyc, so a group may be only a fragment of its pathway.

1. DGTP:pyruvate 2-O-phosphotransferase, cytosol, EC 2.7.1.40
   DGDP + H+ + Phosphoenolpyruvate => DGTP + Pyruvate  (cytosol)
   Genes: k141_2_206
   Rhea 30791, 30792; KEGG R01858; MetaNetX MNXR95613

2. ANTDR
   ATP + Reduced FMN => DATP + FMN C17H19N4O9P + H2O  (cytosol)
   Genes: k141_39_28

3. AP3S
   ADP + ATP + 4 H+ => P1,P3-Bis(5-adenosyl) triphosphate + Diphosphate  (cytosol)
   Genes: k141_58_207

4. TPHAP
   H2O + P1,P3-Bis(5-adenosyl) triphosphate => ADP + AMP + 5 H+  (cytosol)

5. ATAH_1
   Allantoate + H2O <=> (-)-Ureidoglycolate + Urea  (cytosol)

6. Deoxyguanosine kinase, EC 2.7.1.113, 2.7.1.145, 2.7.1.74
   ATP + Deoxyguanosine => ADP + DGMP + H+  (cytosol)
   Genes: k141_39_12
   Rhea 19201, 19202; KEGG R01967; MetaNetX MNXR97323

7. GDPDPKE
   ATP + GTP + 6 H+ => AMP + PppGpp  (cytosol)
   Genes: k141_44_184

8. PPGPPDPE
   H2O + PppGpp => GTP + 7 H+ + Diphosphate  (cytosol)
   Genes: k141_44_184

9. Nucleoside diphosphate kinase  ATPIDP, EC 2.7.4.6
   ATP + IDP <=> ADP + ITP  (cytosol)
   Genes: k141_44_90 or k141_75_58
   Rhea 30347, 30348; KEGG R00722; MetaNetX MNXR101941

10. RNTR2_2
   Reduced FMN + GTP => DGTP + FMN C17H19N4O9P + H2O  (cytosol)
   Genes: k141_39_28

11. DATP:pyruvate O2-phosphotransferase Purine metabolism EC:2.7.1.40
   DADP + H+ + Phosphoenolpyruvate => DATP + Pyruvate  (cytosol)
   Genes: k141_2_206
   Rhea 30727, 30728; KEGG R01138; MetaNetX MNXR97145

Genes: k141_2_206, k141_39_28, k141_58_207, k141_39_12, k141_44_184, k141_44_90, k141_75_58